Peptidoglycan Biosynthesis (SMP0512215)

Organism: Escherichia coli HS
Category: Metabolite Pathway / Metabolic

Summary:
Peptidoglycan is a net-like polymer which surrounds the cytoplasmic membrane of most bacteria and functions to maintain cell shape and prevent rupture due to the internal turgor.In E. coli K-12, the peptidoglycan consists of glycan strands of alternating subunits of N-acetylglucosamine (GlcNAc) and N-acetylmuramic acid (MurNAc) which are cross-linked by short peptides. The pathway for constructing this net involves two cell compartments: cytoplasm and periplasmic space. The pathway starts with a beta-D-fructofuranose going through a mannose PTS permease, phosphorylating the compund and producing a beta-D-fructofuranose 6 phosphate. This compound can be obtained from the glycolysis and pyruvate dehydrogenase or from an isomerization reaction of Beta-D-glucose 6-phosphate through a glucose-6-phosphate isomerase.The compound Beta-D-fructofuranose 6 phosphate and L-Glutamine react with a glucosamine fructose-6-phosphate aminotransferase, thus producing a glucosamine 6-phosphate and a l-glutamic acid. The glucosamine 6-phosphate interacts with phosphoglucosamine mutase in a reversible reaction producing glucosamine-1P. Glucosamine-1p and acetyl coa undergo acetylation throuhg a bifunctional protein glmU releasing Coa and a hydrogen ion and producing a N-acetyl-glucosamine 1-phosphate. Glmu, being a bifunctional protein, follows catalyze the interaction of N-acetyl-glucosamine 1-phosphate, hydrogen ion and UTP into UDP-N-acetylglucosamine and pyrophosphate. UDP-N-acetylglucosamine then interacts with phosphoenolpyruvic acid and a UDP-N acetylglucosamine 1- carboxyvinyltransferase realeasing a phosphate and the compound UDP-N-acetyl-alpha-D-glucosamine-enolpyruvate. This compound undergoes a NADPH dependent reduction producing a UDP-N-acetyl-alpha-D-muramate through a UDP-N-acetylenolpyruvoylglucosamine reductase. UDP-N-acetyl-alpha-D-muramate and L-alanine react in an ATP-mediated ligation through a UDP-N-acetylmuramate-alanine ligase releasing an ADP, hydrogen ion, a phosphate and a UDP-N-acetylmuramoyl-L-alanine. This compound interacts with D-glutamic acid and ATP through UDP-N-acetylmuramoylalanine-D-glutamate ligase releasing ADP, A phosphate and UDP-N-acetylmuramoyl-L-alanyl-D-glutamate. The latter compound then interacts with meso-diaminopimelate in an ATP mediated ligation through a UDP-N-acetylmuramoylalanine-D-glutamate-2,6-diaminopimelate ligase resulting in ADP, phosphate, hydrogen ion and UDP-N-Acetylmuramoyl-L-alanyl-D-gamma-glutamyl-meso-2,6-diaminopimelate. This compound in turn with D-alanyl-D-alanine react in an ATP-mediated ligation through UDP-N-Acetylmuramoyl-tripeptide-D-alanyl-D-alanine ligase to produce UDP-N-acetyl-alpha-D-muramoyl-L-alanyl-gama-D-glutamyl-meso-2,6-diaminopimeloyl-Dalanyl-D-alanine and hydrogen ion, ADP, phosphate. UDP-N-acetyl-alpha-D-muramoyl-L-alanyl-gama-D-glutamyl-meso-2,6-diaminopimeloyl-Dalanyl-D-alanine interacts with di-trans,octa-cis-undecaprenyl phosphate through a phospho-N-acetylmuramoyl-pentapeptide-transferase, resulting in UMP and N-Acetylmuramoyl-L-alanyl-D-glutamyl-meso-2,6-diaminopimelyl-D-alanyl-D-alanine-diphosphoundecaprenol which in turn reacts with a UDP-N-acetylglucosamine through a N-acetylglucosaminyl transferase to produce a hydrogen, UDP and Undecaprenyl-diphospho-N-acetylmuramoyl-(N-acetylglucosamine)-L-alanyl-D-glutaminyl-meso-2,6-diaminopimeloyl-D-alanyl-D-alanine. This compound ends the cytoplasmic part of the pathway. Undecaprenyl-diphospho-N-acetylmuramoyl-(N-acetylglucosamine)-L-alanyl-D-glutaminyl-meso-2,6-diaminopimeloyl-D-alanyl-D-alanine is transported through a lipi II flippase. Once in the periplasmic space, the compound reacts with a penicillin binding protein 1A prodducing a peptidoglycan dimer, a hydrogen ion, and UDP. The peptidoglycan dimer then reacts with a penicillin binding protein 1B producing a peptidoglycan with D,D, cross-links and a D-alanine.

References:
PMID 14511906, PMID 2549364, PMID 1593646, PMID 6395859, PMID 18334534, PMID 7686882, PMID 8244950, PMID 9278503, PMID 16738553, PMID 8407787